Exchange/demand reaction in Bacillus flexus 27Col1.1E
Subsystem of AGORA 1.03 Bacillus flexus 27Col1.1E, a genome-scale metabolic model of Bacillus flexus 27Col1.1E. It holds 196 reactions and 122 genes.

1. Demand for ATP, Cytosolic
   ATP + Water → ADP + proton + hydrogenphosphate  (cytosol)
   Genes: g.209156.CDS.4391

2. DNA replication
   → DNA replication  (cytosol)
   Genes: g.209156.CDS.2352 and g.209156.CDS.4372 and g.209156.CDS.1496 and g.209156.CDS.1361 and unknown gene and g.209156.CDS.1999 and g.209156.CDS.3727 and g.209156.CDS.4197 and g.209156.CDS.2249 and g.209156.CDS.2020 and g.209156.CDS.4798 and g.209156.CDS.5477 and g.209156.CDS.5301 and g.209156.CDS.1397 and (g.209156.CDS.3566 or g.209156.CDS.1089) and g.209156.CDS.4648 and (g.209156.CDS.1502 or g.209156.CDS.2608) and g.209156.CDS.4194 and g.209156.CDS.3583 and g.209156.CDS.4807 and (g.209156.CDS.4644 or g.209156.CDS.4104) and g.209156.CDS.4561 and (g.209156.CDS.5138 or g.209156.CDS.3352 or g.209156.CDS.5487 or g.209156.CDS.5630 or g.209156.CDS.1582)

3. Protein biosynthesis
   → Protein biosynthesis  (cytosol)
   Genes: g.209156.CDS.5101 and g.209156.CDS.196 and g.209156.CDS.5723 and g.209156.CDS.5390 and g.209156.CDS.2308 and g.209156.CDS.1733 and g.209156.CDS.1349 and g.209156.CDS.5060 and g.209156.CDS.1578 and g.209156.CDS.4572 and g.209156.CDS.5122 and g.209156.CDS.4605 and g.209156.CDS.5360 and g.209156.CDS.5422 and g.209156.CDS.5573 and g.209156.CDS.5393 and g.209156.CDS.5339 and g.209156.CDS.2296 and g.209156.CDS.5277 and g.209156.CDS.5448 and g.209156.CDS.5332 and g.209156.CDS.5501 and g.209156.CDS.5483 and g.209156.CDS.5559 and g.209156.CDS.2085 and g.209156.CDS.1949 and g.209156.CDS.5491 and g.209156.CDS.2141 and g.209156.CDS.2438 and g.209156.CDS.5114 and g.209156.CDS.2058 and g.209156.CDS.4129 and g.209156.CDS.5704 and g.209156.CDS.5267 and g.209156.CDS.2113 and g.209156.CDS.5713 and (g.209156.CDS.2064 or g.209156.CDS.4192) and g.209156.CDS.5304 and g.209156.CDS.4141 and g.209156.CDS.5479 and g.209156.CDS.1937 and g.209156.CDS.5579 and g.209156.CDS.5450 and g.209156.CDS.2023 and g.209156.CDS.4691 and g.209156.CDS.5511 and g.209156.CDS.2350 and g.209156.CDS.1614 and g.209156.CDS.1044 and g.209156.CDS.5710 and g.209156.CDS.1986 and g.209156.CDS.2854 and g.209156.CDS.5078 and g.209156.CDS.2832 and unknown gene and g.209156.CDS.2685 and g.209156.CDS.2995 and (g.209156.CDS.5177 or g.209156.CDS.2368) and g.209156.CDS.5604 and g.209156.CDS.5540 and g.209156.CDS.2938 and g.209156.CDS.5663 and g.209156.CDS.5415 and g.209156.CDS.1193 and (g.209156.CDS.1797 or g.209156.CDS.3398) and g.209156.CDS.2884 and g.209156.CDS.5335 and (g.209156.CDS.3217 or g.209156.CDS.2359) and unknown gene and g.209156.CDS.4585 and g.209156.CDS.5182 and g.209156.CDS.5430 and g.209156.CDS.5542 and (g.209156.CDS.3855 or g.209156.CDS.5588) and g.209156.CDS.4976 and g.209156.CDS.4771 and g.209156.CDS.5197

4. RNA transcription
   → RNA transcription  (cytosol)
   Genes: unknown gene and g.209156.CDS.2816 and g.209156.CDS.5310 and g.209156.CDS.5008 and g.209156.CDS.951 and g.209156.CDS.1339 and g.209156.CDS.4115 and unknown gene and g.209156.CDS.5614 and g.209156.CDS.1000 and g.209156.CDS.4788 and (g.209156.CDS.4212 or g.209156.CDS.4744) and g.209156.CDS.1415

Boundary reactions, cytosol, leaves the system: 5-deoxyribose; 5-Methylthio-D-ribose; 5-Deoxyadenosine; L-homocysteine.

Boundary reactions, cytosol, both ways: 4,5-dihydroxy-2,3-pentanedione; Produced biomass; Peptidoglycan polymer (n-1 subunits).

Boundary reactions, extracellular space, both ways: 1,2-Diacyl-sn-glycerol (dioctadecanoyl, n-C18:0); 2-Dehydro-3-deoxy-D-gluconate; (3,4-dihydroxyphenyl)acetate; L-dopa; 3-Hydroxyphenylacetate; 3-methyl-2-oxopentanoate; 4-Aminobenzoate; 4-hydroxybenzoate; 5-hydroxy-L-tryptophan; Malonate; L-cysteate(1-); L-kynurenine; acetate; acetoacetate; acetaldehyde; N-acetyl-D-glucosamine; Adenosine; Adenosylcobalamin; 2-Oxoglutarate; D-alanine; L-alanine; L-alanyl-L-aspartate; L-alanyl-L-glutamine; L-alanyl-L-glutamate; L-alanylglycine; L-alanyl-L-histidine; L-alanyl-L-leucine; L-alanyl-L-threonine; Allantoin; AMP; L-arabinose; Arbutin; L-argininium(1+); Arsenobetaine; L-asparagine; arsenite; arsenate; L-aspartate(1-); (R)-3-hydroxybutyrate; Biotin; butyrate; butanesulfonate; calcium(2+); Cob(I)alamin; Cob(II)alamin; Cadmium; cellobiose; L-cysteinylglycine; Citrate; Chloride; carbon dioxide; Co2+; cytosine; crotonobetaine; Cu2+; L-cysteine; Cytidine; 2-deoxyadenosine; Deoxycytidine; Deoxyguanosine; Deoxyinosine; dopaminium(1+); 2-deoxy-D-ribose; Deoxyuridine; etha; ethanesulfonate; Fe2+; Fe3+; Ferrichrome; Formate; D-Fructose; Fumarate; D-Galactose; D-Galactarate; D-Galactonate; galactitol; D-Glucosamine; gamma-butyrobetaine; glycolaldehyde; D-glucose; D-glucarate(2-); L-glutamine; L-glutamate(1-); Glycine; Glycyl-L-asparagine; Glycyl-L-aspartate; glycine betaine; Glycerol; Glycerol 3-phosphate; Gly-Cys; Glycyl-L-glutamine; Glycyl-L-glutamate; Glycylleucine; Glycyl-L-methionine; Glycylphenylalanine; Glycylproline; Glycyl-L-tyrosine; Guanine; proton; Water; Hydrogen sulfide; hexanesulfonate; Hg2+; L-histidine; histamium; Hypoxanthine; L-isoleucine; indole-3-acetate; myo-inositol; Inosine; Isethionic acid; potassium; (R)-lactate; (S)-lactate; Lactose; L-leucine; L-lysinium(1+); (S)-malate(2-); Maltose; maltotriose; D-Mannose; Melibiose; D-Methionine; L-methionine; L-methionyl-L-alanine; L-methionine-R-sulfoxide; L-Methionine Sulfoxide; magnesium; Mn2+; D-Mannitol; 3-(n-Morpholino)Propanesulfonic Acid; methanesulfonate; Sodium; Nicotinate; Ammonium; Nitrite; Nitrate; O2; Ornithine; Lead; L-phenylalanine; Protoheme; hydrogenphosphate; (R)-Pantothenate; propionate; Diphosphate; L-proline; Putrescine; pullulan (n=1200 repeat units, alpha-1,4 and alph-1,6 bounds); Pyridoxamine.

Boundary reactions, extracellular space, both ways: Pyridoxal; Pyridoxine; Raffinose; D-ribose; Riboflavin; Salicin; D-glucitol; L-Sorbitol (iMM904); D-serine; L-serine; Siroheme; sulfate; Spermidine; serotonin(1+); starch, structure 1 (1,6-{7[1,4-Glc], 4[1,4-Glc]}); starch, structure 2 (1,6-{2[1,4-Glc], [1,4-Glc]}); Succinate; Sucrose; sulfoacetate; Taurine; Thiamin; L-threonine; Thymidine; Trehalose; L-tryptophan; tryptaminium; thiosulfate(2-); tyraminium; L-tyrosine; uracil; Uridine; L-valine; Xanthine; aldehydo-D-xylose; Zinc.